451.12 (emmamglass/PATHGENN): Fatty acid elongation
Organism: Legionella micdadei
21 reactions and 12 genes.
The model file names no subsystems; reactions are grouped by the subsystem or pathway that their identifiers have in BiGG, VMH, KEGG or MetaCyc, so a group may be only a fragment of its pathway.
The model names genes by KEGG entries, such as tmc:LMI_1554. These are probably homologs, not this organism's own genes.

- 3-Oxopalmitoyl-CoA + NADH + H+ <=> (S)-3-Hydroxyhexadecanoyl-CoA + NAD in the cytosol. 3-Hydroxyacyl-Coa Dehydrogenase (C16:0) (EC 1.1.1.211, 1.1.1.35), encoded by tmc:LMI_1554 or tmc:LMI_1447.
- (S)-3-Hydroxyhexadecanoyl-CoA <=> H2O + (2E)-Hexadecenoyl-CoA in the cytosol. Enoyl-Coa Hydratase (C16:0) (EC 4.2.1.17, 4.2.1.74), encoded by tmc:LMI_1447 or tmc:LMI_2021 or dex:HWD60_13890.
- 3-Oxodecanoyl-CoA + NADH + H+ <=> (S)-Hydroxydecanoyl-CoA + NAD in the cytosol. 3-Hydroxyacyl-Coa Dehydrogenase (C10:0) (EC 1.1.1.211, 1.1.1.35), encoded by tmc:LMI_1554.
- (S)-Hydroxydecanoyl-CoA <=> H2O + (2E)-Decenoyl-CoA in the cytosol. Enoyl-Coa Hydratase (C10:0) (EC 4.2.1.17, 4.2.1.74), encoded by tmc:LMI_1447 or tmc:LMI_2021 or dex:HWD60_13890.
- 3-Oxododecanoyl-CoA + NADH + H+ <=> (S)-3-Hydroxydodecanoyl-CoA + NAD in the cytosol. 3-Hydroxyacyl-Coa Dehydrogenase (C12:0) (EC 1.1.1.211, 1.1.1.35), encoded by tmc:LMI_1554 or tmc:LMI_1447.
- (S)-3-Hydroxydodecanoyl-CoA <=> H2O + (2E)-Dodecenoyl-CoA in the cytosol. Enoyl-Coa Hydratase (C12:0) (EC 4.2.1.17, 4.2.1.74), encoded by tmc:LMI_1447 or tmc:LMI_2021 or dex:HWD60_13890.
- 3-Oxotetradecanoyl-CoA + NADH + H+ <=> (S)-3-Hydroxytetradecanoyl-CoA + NAD in the cytosol. 3-Hydroxyacyl-Coa Dehydrogenase (C14:0) (EC 1.1.1.211, 1.1.1.35), encoded by tmc:LMI_1554 or tmc:LMI_1447.
- (S)-3-Hydroxytetradecanoyl-CoA <=> H2O + (2E)-Tetradecenoyl-CoA in the cytosol. Enoyl-Coa Hydratase (C14:0) (EC 4.2.1.17, 4.2.1.74), encoded by tmc:LMI_1447 or tmc:LMI_2021 or dex:HWD60_13890.
- CoA + 3-Oxododecanoyl-CoA <=> Acetyl-CoA + Decanoyl-CoA in the cytosol. 3-ketoacyl-CoA thiolase (EC 2.3.1.16), encoded by tmc:LMI_1555.
- Acetyl-CoA + Butyryl-CoA <=> 3-Oxohexanoyl-CoA + CoA in the cytosol. Acetyl-Coa C-Acyltransferase, Putative / 3-Ketoacyl-Coa Thiolase, Putative (EC 2.3.1.16, 2.3.1.9), encoded by tmc:LMI_0966 or tmc:LMI_1555 or tmc:LMI_1621 or tmc:LMI_1006 or tmc:LMI_1446.
- NADH + H+ + 3-Oxohexanoyl-CoA <=> (S)-Hydroxyhexanoyl-CoA + NAD in the cytosol. 3-Hydroxyacyl-Coa Dehydrogenase (C6:0) (EC 1.1.1.211, 1.1.1.35), encoded by tmc:LMI_1554 or tmc:LMI_1447.
- (S)-Hydroxyhexanoyl-CoA <=> H2O + (2E)-Hexenoyl-CoA in the cytosol. Enoyl-Coa Hydratase (C6:0) (EC 4.2.1.-, 4.2.1.17, 4.2.1.74), encoded by tmc:LMI_1447 or tmc:LMI_2021 or dex:HWD60_13890.
- CoA + 3-Oxopalmitoyl-CoA <=> Acetyl-CoA + Myristoyl-CoA in the cytosol. 3-ketoacyl-CoA thiolase (EC 2.3.1.155, 2.3.1.16), encoded by tmc:LMI_1555.
- Acetyl-CoA + Hexanoyl-CoA <=> CoA + 3-Oxooctanoyl-CoA in the cytosol. Acetyl-Coa C-Acyltransferase, Putative / 3-Ketoacyl-Coa Thiolase, Putative (EC 2.3.1.16), encoded by tmc:LMI_1555.
- 3-Oxooctanoyl-CoA + NADH + H+ <=> (S)-Hydroxyoctanoyl-CoA + NAD in the cytosol. 3-Hydroxyacyl-Coa Dehydrogenase (C8:0) (EC 1.1.1.211, 1.1.1.35), encoded by tmc:LMI_1554 or tmc:LMI_1447.
- (S)-Hydroxyoctanoyl-CoA <=> H2O + (2E)-Octenoyl-CoA in the cytosol. Enoyl-Coa Hydratase (C8:0) (EC 4.2.1.17, 4.2.1.74), encoded by tmc:LMI_1447 or tmc:LMI_2021 or dex:HWD60_13890.
- CoA + 3-Oxotetradecanoyl-CoA <=> Acetyl-CoA + Lauroyl-CoA in the cytosol. 3-ketoacyl-CoA thiolase (EC 2.3.1.16), encoded by tmc:LMI_1555.
- CoA + 3-Oxodecanoyl-CoA <=> Acetyl-CoA + Octanoyl-CoA in the cytosol. 3-ketoacyl-CoA thiolase (EC 2.3.1.16), encoded by tmc:LMI_1555.
- (R)-3-Hydroxyacyl-CoA + NADP <=> 3-Oxoacyl-CoA + NADPH + H+ in the cytosol. (3R)-3-Hydroxyacyl-CoA:NADP+ oxidoreductase (EC 1.1.1.330, 1.1.1.36), encoded by tmc:LMI_0308 or tmc:LMI_0307.
- H2O + Palmitoyl-CoA => Palmitate + CoA + H+ in the cytosol. Palmitoyl-Coa Deacylase (EC 3.1.2.2, 3.1.2.22), encoded by cyb:CYB_0112.
- (S)-3-Hydroxyacyl-CoA <=> trans-2-Enoyl-CoA + H2O in the cytosol. (3S)-3-Hydroxyacyl-CoA hydro-lyase (EC 4.2.1.-, 4.2.1.134, 4.2.1.17), encoded by dex:HWD60_13890.